One subsystem of 180_genome (pavan-kumar-s/community_modelling), a genome-scale metabolic model of an organism or community that the file does not name: 15 reactions and 4 genes.

reaction | equation | compartment | EC | gene rule | PMID
IMP:NAD+ oxidoreductase | H2O + NAD + IMP ⇌ H+ + NADH + XMP | cytosol | 1.1.1.205, 1.2.1.14 | NODE_1_716657_715215 | -
Adenosine:phosphate alpha-D-ribosyltransferase | Phosphate + Adenosine ⇌ Adenine + Ribose 1-phosphate | cytosol | 2.4.2.1 | NODE_1_375956_376750 | -
Deoxyadenosine:orthophosphate ribosyltransferase | Phosphate + Deoxyadenosine ⇌ Adenine + deoxyribose-1-phosphate | cytosol | 2.4.2.1 | NODE_1_375956_376750 | -
Deoxyguanosine:orthophosphate ribosyltransferase | Phosphate + Deoxyguanosine ⇌ Guanine + deoxyribose-1-phosphate | cytosol | 2.4.2.2, 2.4.2.4 | NODE_1_1370385_1369132 or NODE_1_375956_376750 | -
guanosine:phosphate alpha-D-ribosyltransferase | Phosphate + Guanosine ⇌ Ribose 1-phosphate + Guanine | cytosol | 2.4.2.1 | NODE_1_375956_376750 | -
inosine:phosphate alpha-D-ribosyltransferase | Phosphate + Inosine ⇌ Ribose 1-phosphate + HYXN | cytosol | 2.4.2.1 | NODE_1_375956_376750 | -
hypoxanthine:NAD+ oxidoreductase | H2O + NAD + HYXN ⇌ H+ + NADH + XAN | cytosol | 1.17.1.4, 1.1.1.204 | NODE_1_1304994_1307222 | -
xanthine:NAD+ oxidoreductase | H2O + NAD + XAN ⇌ H+ + NADH + Urate | cytosol | 1.17.1.4, 1.1.1.204 | NODE_1_1304994_1307222 | -
Deoxyinosine:orthophosphate ribosyltransferase | Phosphate + Deoxyinosine ⇌ deoxyribose-1-phosphate + HYXN | cytosol | 2.4.2.2, 2.4.2.4 | NODE_1_1370385_1369132 or NODE_1_375956_376750 | -
deoxyuridine:orthophosphate 2-deoxy-D-ribosyltransferase | Phosphate + Deoxyuridine ⇌ Uracil + deoxyribose-1-phosphate | cytosol | 2.4.2.2, 2.4.2.4 | NODE_1_1370385_1369132 or NODE_1_375956_376750 | -
purine-nucleoside:phosphate ribosyltransferase | Phosphate + Nebularine ⇌ Ribose 1-phosphate + Purine | cytosol | 2.4.2.1 | NODE_1_375956_376750 | -
N-Ribosylnicotinamide:orthophosphate ribosyltransferase | Phosphate + N-Ribosylnicotinamide → H+ + Ribose 1-phosphate + Nicotinamide | cytosol | 2.4.2.1 | NODE_1_375956_376750 | -
Nicotinate D-ribonucleoside:orthophosphate ribosyltransferase | Phosphate + Nicotinate D-ribonucleoside → H+ + Ribose 1-phosphate + Niacin | cytosol | 2.4.2.1 | NODE_1_375956_376750 | -
Xanthosine:orthophosphate ribosyltransferase | Phosphate + Xanthosine → Ribose 1-phosphate + XAN | cytosol | 2.4.2.1 | NODE_1_375956_376750 | -
6-thioinosine 5'-monophosphate:NAD+ oxidoreductase | H2O + NAD + 6-Thioinosine 5'-monophosphate ⇌ H+ + NADH + 6-Thioxanthine 5'-monophosphate | cytosol | 1.1.1.205, 1.2.1.14 | NODE_1_716657_715215 | -

Genes: NODE_1_716657_715215, NODE_1_375956_376750, NODE_1_1304994_1307222, NODE_1_1370385_1369132

Subsystem: inosine 5'-phosphate degradation